# Taurine and hypotaurine metabolism - Capnocytophaga sp. oral taxon 902
KEGG pathway capo00430
Organism: Capnocytophaga sp. oral taxon 902 (Prokaryotes > Bacteria > Bacteroidota > Capnocytophaga)
Genes are placed on KEGG's reference pathway by orthology. The organism may not use every step.
Class: Metabolism > Metabolism of other amino acids

## Phosphate acetyltransferase-acetate kinase pathway, acetyl-CoA => acetate (module M00579, complete in this genome)
1) Acetyl-CoA <=> Acetyl phosphate. Acetyl-CoA + Orthophosphate <=> CoA + Acetyl phosphate (R00230, EC 2.3.1.8). Catalysed by phosphate acetyltransferase: pta (HW278_11880).
2) Acetyl phosphate <=> Acetate. ATP + Acetate <=> ADP + Acetyl phosphate (R00315, EC 2.7.2.1). Catalysed by acetate kinase: HW278_11875.

## Further reactions
L-Alanine <=> Pyruvate. L-Alanine + NAD+ + H2O <=> Pyruvate + Ammonia + NADH + H+ (R00396, EC 1.4.1.1). Catalysed by alanine dehydrogenase: HW278_00010.

## Modules complete in this genome
Phosphate acetyltransferase-acetate kinase pathway, acetyl-CoA => acetate (M00579)
